Phenylalanine, tyrosine and tryptophan biosynthesis in Eggerthella lenta
Subsystem of 84112.3 (emmamglass/PATHGENN), a genome-scale metabolic model of Eggerthella lenta. It holds 18 reactions and 17 genes.
The model file names no subsystems; reactions are grouped by the subsystem or pathway that their identifiers have in BiGG, VMH, KEGG or MetaCyc, so a group may be only a fragment of its pathway.
The model names genes by KEGG entries, such as ele:Elen_1225. These are probably homologs, not this organism's own genes.

reaction | equation | compartment | EC | gene rule | PMID
(1S,2R)-1-C-(Indol-3-Yl)Glycerol 3-Phosphate D-Glyceraldehyde-3-Phosphate-Lyase | Indoleglycerol phosphate ⇌ Glyceraldehyde3-phosphate + indol | cytosol | 4.1.2.8, 4.2.1.20 | ele:Elen_1225 | -
L-Serine hydro-lyase (adding indoleglycerol-phosphate) | L-Serine + indol → L-Tryptophan + H2O | cytosol | 4.2.1.122, 4.2.1.20 | ele:Elen_1225 | -
ATP:shikimate 3-phosphotransferase | Shikimate + ATP ⇌ 3-phosphoshikimate + ADP + H+ | cytosol | 2.7.1.71 | ele:Elen_2549 or ele:Elen_0096 | -
3-Phosphoshikimate 1-Carboxyvinyltransferase | Phosphoenolpyruvate + 3-phosphoshikimate → 5-O--1-Carboxyvinyl-3-phosphoshikimate + Phosphate | cytosol | 2.5.1.19 | ele:Elen_1332 | -
Chorismate Synthase | 5-O--1-Carboxyvinyl-3-phosphoshikimate → Phosphate + Chorismate | cytosol | 4.2.3.5 | ele:Elen_2550 | -
Chorismate Mutase | Chorismate → Prephenate | cytosol | 5.4.99.5 | eyy:EGYY_24650 | -
Prephenate Dehydratase | H+ + Prephenate → H2O + CO2 + Phenylpyruvate | cytosol | 4.2.1.51, 4.2.1.91 | lne:FZC33_18180 or stre:GZL_02586 or ele:Elen_1274 or ful:C4N20_13790 | -
Prephenate Dehydrogenase | NAD + Prephenate → NADH + CO2 + p-hydroxyphenylpyruvate | cytosol | 1.3.1.12 | ele:Elen_1331 | -
ANS | L-Glutamine + Chorismate → Anthranilate + Pyruvate + L-Glutamate + H+ | cytosol | 4.1.3.27 | sen:SACE_5354 | -
Chorismate Pyruvate-Lyase (Amino-Accepting; Anthranilate-Forming) | NH3 + Chorismate → H2O + Pyruvate + H+ + Anthranilate | cytosol | 4.1.3.27 | sen:SACE_5354 | -
L-Arogenate hydro-lyase (decarboxylating) | Pretyrosine + H+ → H2O + CO2 + L-Phenylalanine | cytosol | 4.2.1.51, 4.2.1.91 | lne:FZC33_18180 or stre:GZL_02586 or ele:Elen_1274 or ful:C4N20_13790 | -
Shikimate 5-Dehydrogenase | NADP + Shikimate ⇌ 3-Dehydroshikimate + NADPH + H+ | cytosol | 1.1.1.25, 1.1.1.282 | ptp:RCA23_c30470 or ele:Elen_2551 | -
shikimate:NAD+ 3-oxidoreductase | NAD + Shikimate ⇌ NADH + H+ + 3-Dehydroshikimate | cytosol | 1.1.1.-, 1.1.1.282 | ele:Elen_2551 | -
3-DEHYDROQUINATE-DEHYDRATASE-RXN | 5-Dehydroquinate ⇌ H2O + 3-Dehydroshikimate | cytosol | 4.2.1.10 | ele:Elen_2547 | -
L-quinate:NADP+ 3-oxidoreductase | Quinate + NADP ⇌ 5-Dehydroquinate + NADPH + H+ | cytosol | 1.1.1.282 | ele:Elen_2551 | -
L-Quinate:Nad+ 3-Oxidoreductase | Quinate + NAD ⇌ 5-Dehydroquinate + NADH + H+ | cytosol | 1.1.1.24, 1.1.1.282 | ele:Elen_2551 | -
Dahpsyn-Rxn.N | H2O + Phosphoenolpyruvate + D-Erythrose4-phosphate → DAHP + Phosphate | cytosol | 2.5.1.54, 4.1.2.15 | ele:Elen_0948 | -
3-Dehydroquinate-Synthase-Rxn.D | DAHP → Phosphate + 5-Dehydroquinate | cytosol | 4.2.3.4 | ele:Elen_2548 | -

Genes: ele:Elen_1225, ele:Elen_2549, ele:Elen_0096, ele:Elen_1332, eyy:EGYY_24650, lne:FZC33_18180, stre:GZL_02586, ele:Elen_1274, ful:C4N20_13790, ptp:RCA23_c30470, ele:Elen_2551, ele:Elen_2550, ele:Elen_0948, ele:Elen_2547, ele:Elen_1331, ele:Elen_2548, sen:SACE_5354